One subsystem of 1395589.3 (emmamglass/PATHGENN), a genome-scale metabolic model of Leptospira interrogans serovar Linhai str. 56609: 18 reactions and 20 genes.
The model file names no subsystems; reactions are grouped by the subsystem or pathway that their identifiers have in BiGG, VMH, KEGG or MetaCyc, so a group may be only a fragment of its pathway.
The model names genes by KEGG entries, such as lic:LIC_13162. These are probably homologs, not this organism's own genes.

reaction | equation | compartment | EC | gene rule | PMID
Dahpsyn-Rxn.N | D-Erythrose4-phosphate + H2O + Phosphoenolpyruvate => DAHP + Phosphate | cytosol | 2.5.1.54, 4.1.2.15 | lic:LIC_13162 | -
3-Dehydroquinate-Synthase-Rxn.D | DAHP => Phosphate + 5-Dehydroquinate | cytosol | 4.2.3.4 | lis:LIL_20078 | -
3-DEHYDROQUINATE-DEHYDRATASE-RXN | 5-Dehydroquinate <=> H2O + 3-Dehydroshikimate | cytosol | 4.2.1.10 | puv:PUV_21100 or lic:LIC_10039 | -
Shikimate 5-Dehydrogenase | Shikimate + NADP <=> 3-Dehydroshikimate + NADPH + H+ | cytosol | 1.1.1.25, 1.1.1.282 | lis:LIL_13050 or puv:PUV_21100 | -
ATP:shikimate 3-phosphotransferase | ATP + Shikimate <=> ADP + H+ + 3-phosphoshikimate | cytosol | 2.7.1.71 | lil:LB_123 | -
3-Phosphoshikimate 1-Carboxyvinyltransferase | 3-phosphoshikimate + Phosphoenolpyruvate => 5-O--1-Carboxyvinyl-3-phosphoshikimate + Phosphate | cytosol | 2.5.1.19 | lis:LIL_11175 or een:BBD30_05545 | -
Chorismate Synthase | 5-O--1-Carboxyvinyl-3-phosphoshikimate => Phosphate + Chorismate | cytosol | 4.2.3.5 | lil:LA_0157 | -
ANS | Chorismate + L-Glutamine => Anthranilate + Pyruvate + L-Glutamate + H+ | cytosol | 4.1.3.27 | lis:LIL_10590 or lil:LA_3629 | -
ANPRT | Anthranilate + PRPP => N-5-phosphoribosyl-anthranilate + PPi + H+ | cytosol | 2.4.2.18 | lic:LIC_12541 | -
Pra Isomerase | N-5-phosphoribosyl-anthranilate <=> 1-(2-carboxyphenylamino)-1-deoxyribulose 5-phosphate | cytosol | 5.3.1.24 | lis:LIL_11897 | -
1-(2-Carboxyphenylamino)-1-deoxy-D-ribulose-5-phosphate | 1-(2-carboxyphenylamino)-1-deoxyribulose 5-phosphate + H+ => Indoleglycerol phosphate + H2O + CO2 | cytosol | 4.1.1.48 | lil:LA_0840 | -
(1S,2R)-1-C-(Indol-3-Yl)Glycerol 3-Phosphate D-Glyceraldehyde-3-Phosphate-Lyase | Indoleglycerol phosphate <=> indol + Glyceraldehyde3-phosphate | cytosol | 4.1.2.8, 4.2.1.20 | lis:LIL_10943 or lis:LIL_10944 | -
L-Serine hydro-lyase (adding indoleglycerol-phosphate) | L-Serine + indol => L-Tryptophan + H2O | cytosol | 4.2.1.122, 4.2.1.20 | lis:LIL_10943 or lis:LIL_10944 | -
Chorismate Pyruvate-Lyase (Amino-Accepting; Anthranilate-Forming) | NH3 + Chorismate => H2O + Pyruvate + H+ + Anthranilate | cytosol | 4.1.3.27 | lis:LIL_10590 or lil:LA_3629 | -
Chorismate Mutase | Chorismate => Prephenate | cytosol | 5.4.99.5 | lis:LIL_11173 | -
Prephenate Dehydrogenase | Prephenate + NAD => p-hydroxyphenylpyruvate + NADH + CO2 | cytosol | 1.3.1.12 | lis:LIL_11174 | -
Prephenate Dehydratase | H+ + Prephenate => H2O + CO2 + Phenylpyruvate | cytosol | 4.2.1.51, 4.2.1.91 | hfr:G5S34_23215 or lis:LIL_11173 or fva:FV113G1_16900 | -
L-Arogenate hydro-lyase (decarboxylating) | Pretyrosine + H+ => H2O + CO2 + L-Phenylalanine | cytosol | 4.2.1.51, 4.2.1.91 | hfr:G5S34_23215 or lis:LIL_11173 or fva:FV113G1_16900 | -

Subsystem: Phenylalanine, tyrosine and tryptophan biosynthesis